AGORA2 Escherichia coli EC1849, a genome-scale metabolic model of Escherichia coli EC1849: subsystems with one or two reactions

Polycyclic aromatic hydrocarbon degradation
- 1-Hydroxy-2-naphthoate + 2 proton + Nicotinamide adenine dinucleotide - reduced + O2 => 1,2-Naphthalenediol + Carbon dioxide + Water + Nicotinamide adenine dinucleotide in the cytosol. Salicylate hydroxylase (EC 1.14.13.1), encoded by WP_000170147.1.
- proton + Nicotinamide adenine dinucleotide - reduced + O2 + Salicylic acid, o-Hydroxybenzoic acid => Catechol + Carbon dioxide + Water + Nicotinamide adenine dinucleotide in the cytosol. salicylate,NADH:oxygen oxidoreductase (1-hydroxylating, decarboxylating) (EC 1.14.13.1), encoded by WP_000170147.1.

Zeatin biosynthesis
- ATP + Dimethylallyl diphosphate + proton <=> Isopentenyladenosine-5-triphosphate + Diphosphate in the cytosol. 2-Isopentenyl-diphosphate:ATP delta2-isopentenyltransferase, encoded by WP_000764731.1 or BD85_RS06700.
- ADP + Dimethylallyl diphosphate + proton <=> Isopnetenyladenosine-5-diphosphate + Diphosphate in the cytosol. 2-Isopentenyl-diphosphate:ADP delta2-isopentenyltransferase, encoded by WP_000764731.1 or BD85_RS06700.

Toluene degradation
- (Hydroxymethylphenyl)succinyl-CoA + Nicotinamide adenine dinucleotide <=> Benzoylsuccinyl-CoA + proton + Nicotinamide adenine dinucleotide - reduced in the cytosol. (3S)-3-Hydroxyacyl-CoA:NAD+ oxidoreductase, encoded by BD85_RS10900 or BD85_RS03105.
- 4-Methylmuconolactone <=> 3-Methylmuconolactone in the cytosol. 4-Carboxymethyl-4-methylbut-2-en-1,4-olide methylmutase, encoded by WP_001295318.1.

Carbon fixation pathways in prokaryotes
- 3-hydroxypropanoyl-CoA(4-) <=> Water + acryloyl-CoA(4-) in the cytosol. 3-Hydroxypropionyl-CoA hydro-lyase, encoded by (BD85_RS10900 or BD85_RS03105) or (BD85_RS14130 or WP_001069467.1).

Glycine, serine and threonine metabolism
- 2-Aminobut-2-enoate + Water <=> 2-Oxobutanoate + Ammonium in the cytosol. 2-Aminobut-2-enoate aminohydrolase (spontaneous), encoded by BD85_RS13620.

Atrazine degradation
- Biuret + Water <=> Allophanate + Ammonium in the cytosol. biuret amidohydrolase, encoded by BD85_RS06240 or WP_000114984.1.
- Biuret + Water + proton <=> Carbon dioxide + Ammonium + Urea in the cytosol. Biuret amidohydrolase, encoded by BD85_RS06240 or WP_000114984.1.

Transport, extracellular
- Benzamide [extracellular space] <=> Benzamide [periplasm]. Benzamide diffusion extracellular to periplasm, no gene assigned.

C5-branched dibasic acid metabolism
- (3S)-Citryl-CoA <=> Acetyl-CoA + proton + Oxaloacetate in the cytosol. (3S)-citryl-CoA oxaloacetate-lyase (acetyl-CoA-forming), encoded by WP_000478717.1 or BD85_RS18450.

Oxidative phosphorylation
- 2 Ferrocytochrome C + Hydrogen peroxide + 2 proton => 2 Ferricytochrome c + 2 Water in the cytosol. Cytochrome c peroxidase (EC 1.11.1.5), encoded by WP_000784815.1.
- Water + Diphosphate => proton + 2 hydrogenphosphate in the cytosol. Inorganic Diphosphatase (EC 3.6.1.1), encoded by BD85_RS01135 or WP_000055075.1.

Steroid metabolism
- 25(S)-trihydroxycoprostanoyl-CoA + Nicotinamide adenine dinucleotide <=> 3a,7a-Dihydroxy-5b-24-oxocholestanoyl-CoA + proton + Nicotinamide adenine dinucleotide - reduced in the cytosol. 3alpha,7alpha,24-trihydroxy-5beta-cholestanoyl-CoA oxidoreductase (NAD), encoded by BD85_RS03105 or BD85_RS10900.
- 11-deoxycorticosterone <=> 20-Hydroxy-3-oxopregn-4-en-21-al in the cytosol. 11-Deoxycorticosterone ketol-isomerase, encoded by BD85_RS08550 or WP_001033899.1.

Biosynthesis of siderophore group nonribosomal peptides
- Water + Isochorismate => 2,3-Dihydro-2,3-dihydroxybenzoate + Pyruvate in the cytosol. isochorismatase (EC 3.3.2.1), encoded by BD85_RS21940 or WP_000891621.1.
- 2,3-Dihydro-2,3-dihydroxybenzoate + Nicotinamide adenine dinucleotide <=> 2,3-Dihydroxybenzoate + proton + Nicotinamide adenine dinucleotide - reduced in the cytosol. 2,3-dihydro-2,3-dihydroxybenzoate dehydrogenase (EC 1.3.1.28), encoded by BD85_RS21935.

Polyketide sugar unit biosynthesis
- CDP-4-dehydro-3-6-dideoxy-D-glucose + Water + Nicotinamide adenine dinucleotide <=> CDP-4-dehydro-6-deoxy-D-glucose + proton + Nicotinamide adenine dinucleotide - reduced in the cytosol. CDP-4-dehydro-3,6-dideoxy-D-glucose:NAD+ 3-oxydoreductase, encoded by WP_000643340.1 or WP_000667042.1.
- CDP-4-dehydro-3-6-dideoxy-D-glucose + Water + Nicotinamide adenine dinucleotide phosphate <=> CDP-4-dehydro-6-deoxy-D-glucose + proton + Nicotinamide adenine dinucleotide phosphate - reduced in the cytosol. CDP-4-dehydro-3,6-dideoxy-D-glucose:NADP+ 3-oxydoreductase, encoded by WP_000667042.1 or WP_000643340.1.

Nicotine degradation
- 2,3-Dimethylmalate <=> Propionate + Pyruvate in the cytosol. 2,3-Dimethylmalate pyruvate-lyase, encoded by WP_000640002.1.

Diterpenoid biosynthesis
- 2-Oxoglutarate + Gibberellin A9 + O2 <=> Carbon dioxide + Gibberellin A4 + Succinate in the cytosol. (Gibberellin-9),2-oxoglutarate:oxygen oxidoreductase (3beta-hydroxylating), encoded by WP_000004024.1.
- 2-Oxoglutarate + Gibberellin 20 + O2 => Carbon dioxide + Gibberellin 1 + Succinate in the cytosol. (Gibberellin-20),2-oxoglutarate:oxygen oxidoreductase (3beta-hydroxylating), encoded by WP_000004024.1.

Heparan sulfate degradation
- Water + Lactulose => D-Fructose + D-Galactose in the cytosol. B-galactosidase (Lactulose), encoded by 1005544.3.378_12.peg or 1005544.3.3830_12.peg.

tRNA Charging
- L-Glutamyl-tRNA(Glu) + proton + Nicotinamide adenine dinucleotide phosphate - reduced => L-Glutamate 1-semialdehyde + Nicotinamide adenine dinucleotide phosphate + tRNA (Glu) in the cytosol. glutamyl-tRNA reductase (EC 1.2.1.70), encoded by BD85_RS17455 or WP_001299679.1.
- ATP + L-glutamate + tRNA (Glu) => AMP + L-Glutamyl-tRNA(Glu) + Diphosphate in the cytosol. Glutamyl-tRNA synthetase (EC 6.1.1.17), encoded by BD85_RS10325.

Glycosphingolipid metabolism
- gibberellin A1(1-) + Water => GA2 + D-Galactose in the cytosol. Beta-Galactosidase (EC 3.2.1.23), encoded by WP_000177947.1 or BD85_RS23090.

Arachidonic acid metabolism
- 5(S)-HPETE(1-) + 2 Reduced glutathione => 5(S)-HETE + Oxidized glutathione + Water in the cytosol. Glutathione Peroxidase (EC 1.11.1.9), encoded by WP_001154193.1 or BD85_RS14820.

Bile acid synthesis
- 3a,7a-Dihydroxy-5b-24-oxocholestanoyl-CoA + Coenzyme A => chenodeoxycholoyl coenzyme a + Propanoyl-CoA in the cytosol. Propanoyl Coenzyme A C-Acyltransferase cytosolic, encoded by WP_001301800.1 or BD85_RS23100.
- Nicotinamide adenine dinucleotide + 5beta-cholestane-3alpha,7alpha,26-triol <=> proton + Nicotinamide adenine dinucleotide - reduced + 3alpha,7alpha-dihydroxy-5beta-cholestan-26-al in the cytosol. Alcohol Dehydrogenase Bile Acid Biosynthesis, encoded by BD85_RS00970 or BD85_RS04510 or BD85_RS05020 or BD85_RS17310 or BD85_RS23175.

Histone phosphorylation
- Protein serine <=> [Protein]-D-serine in the cytosol. [Protein]-L-serine epimerase, encoded by BD85_RS02480 or WP_000201819.1.
- ATP + Protein histidine => ADP + proton + Protein N-pros-phosphohistidine in the cytosol. ATP:protein-L-histidine N(pi)-phosphotransferase, encoded by BD85_RS11115 or BD85_RS06995 or WP_000095707.1.

Limonene and pinene degradation
- cis-2-Methyl-5-isopropylhexa-2,5-dienal + Water + Nicotinamide adenine dinucleotide <=> cis-2-Methyl-5-isopropylhexa-2,5-dienoic acid + 2 proton + Nicotinamide adenine dinucleotide - reduced in the cytosol. cis-2-Methyl-5-isopropylhexa-2,5-dienal dehydrogenase, encoded by BD85_RS05620 or WP_000799956.1.
- Water + Nicotinamide adenine dinucleotide + trans-2-Methyl-5-isopropylhexa-2,5-dienal <=> 2 proton + Nicotinamide adenine dinucleotide - reduced + trans-2-Methyl-5-isopropylhexa-2,5-dienoic acid in the cytosol. trans-2-Methyl-5-isopropylhexa-2,5-dienal dehydrogenase, encoded by WP_000799956.1 or BD85_RS05620.

D-Arginine and D-ornithine metabolism
- Ornithine <=> D-ornithinium(1+) in the cytosol. Ornithine racemase, encoded by BD85_RS03105 or BD85_RS10900.

Cyanoamino acid metabolism
- (Z)-Phenylacetaldehyde oxime <=> Benzyl cyanide + Water in the cytosol. (Z)-phenylacetaldehyde-oxime hydro-lyase, encoded by BD85_RS02000 or BD85_RS17520.

CoA catabolism
- Water + pantetheine => cysteaminium + (R)-Pantothenate in the cytosol. (R)-Pantetheine Amidohydrolase (EC 3.5.1.92), encoded by WP_000368529.1 or BD85_RS14665.
- N-[(R)-pantothenoyl]-L-cysteinate + ATP <=> N-((R)-4-Phosphopantothenoyl)-L-cysteine + ADP + proton in the cytosol. ATP:Pantothenate 4-Phosphotransferase (EC 2.7.1.33), encoded by BD85_RS02465.

Lipoate metabolism
- ATP + Lipoate <=> lipoyl-AMP(1-) + Diphosphate in the cytosol. RE1944 (EC 2.3.1.65), encoded by BD85_RS32815.

Isoquinoline alkaloid biosynthesis
- 1,2-Dehydroreticulinium + Nicotinamide adenine dinucleotide phosphate - reduced <=> Nicotinamide adenine dinucleotide phosphate + (R)-Reticuline in the cytosol. (R)-reticuline:NADP+ oxidoreductase, encoded by BD85_RS04925 or WP_001143832.1.
- S-Adenosyl-L-methionine + Phospholipid olefinic fatty acid <=> S-Adenosyl-L-homocysteine + proton + Phospholipid methylene fatty acid in the cytosol. S-Adenosyl-L-methionine:unsaturated-phospholipid methyltransferase, encoded by BD85_RS03160.

Carbon fixation in photosynthetic organisms
- Water + Sedoheptulose 1,7-bisphosphate => hydrogenphosphate + Sedoheptulose 7-phosphate in the cytosol. Sedoheptulose 1,7-bisphosphate 1-phosphohydrolase, encoded by BD85_RS12805.

Selenoamino acid metabolism
- Water + Se-Adenosylselenohomocysteine => Adenosine + Selenohomocysteine in the cytosol. Se-Adenosylselenohomocysteine Hydrolase (EC 3.3.1.1), encoded by WP_000891621.1.
- ATP + Water + Selenide => AMP + hydrogenphosphate + Selenophosphate in the cytosol. Selenophosphate Synthase (EC 2.7.9.3), encoded by BD85_RS14565 or (WP_001302096.1 or WP_000371930.1).